One subsystem of 1496.5983.PATRIC.KEGGprot.bhi (csbl/cdifficile_diet_interactions), a genome-scale metabolic model of an organism or community that the file does not name: 12 reactions and 34 genes.
The model file names no subsystems; reactions are grouped by the subsystem or pathway that their identifiers have in BiGG, VMH, KEGG or MetaCyc, so a group may be only a fragment of its pathway.
The model names genes by KEGG entries, such as cdrk:B9W14_12950. These are probably homologs, not this organism's own genes.

1. 2-Aminoadipic Aminotransferase, EC 2.6.1.39
   L-2-Aminoadipate + 2-Oxoglutarate ⇌ L-Glutamate + 2-Oxoadipate  (cytosol)
   Genes: cdrk:B9W14_12950 or bge:BC1002_0841 or cdf:CD630_36640 or mas:Mahau_2250 or dai:Desaci_2415 or cck:Ccar_07470 or cck:Ccar_08480 or aoe:Clos_1183 or pdc:CDIF630_02666 or dgi:Desgi_0526 or roc:HF520_02675

2. N-Succinyl-L-2,6-Diaminoheptanedioate:2-Oxoglutarate Amino-Transferase, EC 2.6.1.17
   2-Oxoglutarate + N-Succinyl-L-2,6-diaminopimelate ⇌ L-Glutamate + N-Succinyl-L-2-amino-6-oxopimelate  (cytosol)
   Genes: cdc:CD196_1901

3. Succinyl-Coa:2,3,4,5-Tetrahydropyridine-2,6-Dicarboxylate N-Succinyltransferase, EC 2.3.1.117
   H2O + Succinyl-CoA + tetrahydrodipicolinate ⇌ N-Succinyl-L-2-amino-6-oxopimelate + CoA  (cytosol)
   Genes: cdf:CD630_32270

4. N-Succinyl-LL-2,6-diaminoheptanedioate amidohydrolase, EC 3.5.1.18
   N-Succinyl-L-2,6-diaminopimelate + H2O ⇌ Succinate + LL-2,6-Diaminopimelate  (cytosol)
   Genes: cdc:CD196_1852 or tli:Tlie_0019 or jeh:EJN90_09380 or lacy:A4V08_35160 or plx:CW734_04390 or pdc:CDIF630_00257 or pub:SAR11_0462 or cdf:CD630_02910 or puf:UFO1_1051

5. N6-Acetyl-LL-2,6-diaminoheptanedioate amidohydrolase, EC 3.5.1.47
   N-acetyl-LL-2,6-diaminopimelate + H2O ⇌ LL-2,6-Diaminopimelate + Acetate  (cytosol)
   Genes: cdf:CD630_32210

6. DAPE, EC 5.1.1.7
   LL-2,6-Diaminopimelate ⇌ meso-2,6-Diaminopimelate  (cytosol)
   Genes: cdf:CD630_25900

7. DAP-decarboxylase, EC 4.1.1.20
   meso-2,6-Diaminopimelate + H+ → L-Lysine + CO2  (cytosol)
   Genes: caer:CSV91_01285 or cdc:CD196_1917

8. Udp-N-Acetylmuramoyl-L-Alanyl-D-Glutamate:(L)-Meso-2,6-Diaminoheptanedioate Gamma-Ligase (Adp-Forming), EC 6.3.2.13
   UDP-N-acetylmuramoyl-L-alanyl-D-glutamate + ATP + meso-2,6-Diaminopimelate → UDP-N-acetylmuramoyl-L-alanyl-D-gamma-glutamyl-meso-2-6-diaminopimelate + ADP + Phosphate + H+  (cytosol)
   Genes: cdc:CD196_2505

9. UDP-N-acetylmuramoyl-L-alanyl-D-glutamyl-meso-2,6-diaminopimeloyl-D-alanyl-D-alanine synthetase, EC 6.3.2.10, 6.3.2.15
   Ala-Ala + UDP-N-acetylmuramoyl-L-alanyl-D-gamma-glutamyl-meso-2-6-diaminopimelate + ATP ⇌ ADP + Phosphate + H+ + UDP-N-acetylmuramoyl-L-alanyl-D-glutamyl-6-carboxy-L-lysyl-D-alanyl- D-alanine  (cytosol)
   Genes: halk:CUU95_12670 or thu:AC731_011185 or dsf:UWK_01734 or cdf:CD630_26550

10. Homocitrate Synthase, EC 2.3.3.14, 4.1.3.21
   H2O + Acetyl-CoA + 2-Oxoglutarate → Homocitrate + CoA + H+  (cytosol)
   Genes: cdf:CD630_08320

11. (S)-2,3,4,5-tetrahydropyridine-2,6-dicarboxylate:NAD(P)+ oxidoreductase, EC 1.3.1.26
   tetrahydrodipicolinate + NAD ⇌ Dihydrodipicolinate + NADH + H+  (cytosol)
   Genes: cdf:CD630_32290 or cdf:CD630_32260

12. (S)-2,3,4,5-tetrahydropyridine-2,6-dicarboxylate:NAD(P)+ oxidoreductase, EC 1.3.1.26
   NADP + tetrahydrodipicolinate ⇌ NADPH + H+ + Dihydrodipicolinate  (cytosol)
   Genes: cdf:CD630_32290 or cdf:CD630_32260

Subsystem: Lysine biosynthesis